AGORA2 Escherichia coli TW10598: Thiamine metabolism
Organism: Escherichia coli TW10598
14 reactions and 14 genes.

reaction | equation | compartment | EC | gene rule | PMID
4-amino-5-hydroxymethyl-2-methylpyrimidine synthetase | 5-amino-1-(5-phospho-D-ribosyl)imidazole + Water → 4-Amino-5-hydroxymethyl-2-methylpyrimidine + glycolaldehyde + 0.5 O2 + hydrogenphosphate | cytosol | - | TW10598_RS24810 | -
hydroxymethylpyrimidine kinase (ATP) | 4-Amino-5-hydroxymethyl-2-methylpyrimidine + ATP → 4-Amino-2-methyl-5-phosphomethylpyrimidine + ADP + proton | cytosol | 2.7.1.49 | TW10598_RS13955 | -
phosphomethylpyrimidine kinase | 4-Amino-2-methyl-5-phosphomethylpyrimidine + ATP → 2-Methyl-4-amino-5-hydroxymethylpyrimidine diphosphate + ADP | cytosol | 2.7.4.7 | 913091.3.3121_18.peg | -
thiamine-phosphate diphosphorylase | 2-Methyl-4-amino-5-hydroxymethylpyrimidine diphosphate + 4-Methyl-5-(2-phosphoethyl)-thiazole + proton → Diphosphate + Thiamin monophosphate | cytosol | 2.5.1.3 | TW10598_RS24805 | -
Thiamin Phosphatase | Water + Thiamin monophosphate → hydrogenphosphate + Thiamin | cytosol | 3.1.3.1, 3.1.3.100, 3.1.3.2 | - | -
thiamine kinase | ATP + Thiamin → ADP + proton + Thiamin monophosphate | cytosol | 2.7.1.89 | TW10598_RS08220 | -
thiamine-phosphate kinase | ATP + Thiamin monophosphate → ADP + Thiamine diphosphate | cytosol | 2.7.4.16 | TW10598_RS04080 | -
Thiamine-phosphate diphosphorylase | 2-Methyl-4-amino-5-hydroxymethylpyrimidine diphosphate + 4-Methyl-5-[2-(phosphonooxy)ethyl]-1,3-thiazole-2-carboxylate + 2 proton ⇌ Carbon dioxide + Diphosphate + Thiamin monophosphate | cytosol | - | 913091.3.167_5.peg | -
4-amino-2-methyl-5-phosphomethylpyrimidine synthetase | 5-amino-1-(5-phospho-D-ribosyl)imidazole + Water + Nicotinamide adenine dinucleotide → 4-Amino-2-methyl-5-phosphomethylpyrimidine + 2 Formate + 3 proton + Nicotinamide adenine dinucleotide - reduced | cytosol | - | - | -
4-amino-2-methyl-5-phosphomethylpyrimidine synthetase | 5-amino-1-(5-phospho-D-ribosyl)imidazole + S-Adenosyl-L-methionine → 4-Amino-2-methyl-5-phosphomethylpyrimidine + carbon monoxide + 5-Deoxyadenosine + Formate + 2 proton + L-methionine | cytosol | - | 913091.3.166_16.peg | -
hydroxyethylthiazole kinase | 4-Methyl-5-(2-hydroxyethyl)-thiazole + ATP → 4-Methyl-5-(2-phosphoethyl)-thiazole + ADP + proton | cytosol | 2.7.1.50 | TW10598_RS13960 | -
tRNA uracil 4-sulfurtransferase | Adenylyl-[ThiS protein] + S-sulfanylcysteine-[IscS protein] + Nicotinamide adenine dinucleotide phosphate - reduced ⇌ AMP + HS-[IscS protein] + Nicotinamide adenine dinucleotide phosphate + Thiocarboxy-[ThiS protein] | cytosol | - | 913091.3.2665_15.peg | -
Thiazole synthase | 1-deoxy-D-xylulose 5-phosphate + Iminoglycine + Thiocarboxy-[ThiS protein] ⇌ 2-[(2R,5Z)-2-Carboxy-4-methylthiazol-5(2H)-ylidene]ethyl phosphate + 2 Water + proton + [ThiS protein] | cytosol | - | 913091.3.170.peg | -
thiazole phosphate synthesis | ATP + L-cysteine + 1-deoxy-D-xylulose 5-phosphate + L-tyrosine → 4-Hydroxy-benzyl alcohol + 4-Methyl-5-(2-phosphoethyl)-thiazole + L-alanine + AMP + Carbon dioxide + Water + proton + Diphosphate | cytosol | - | TW10598_RS24800 and unknown genes and TW10598_RS24790 and unknown gene and TW10598_RS24795 | -

Genes: TW10598_RS24810, 913091.3.166_16.peg, 913091.3.170.peg, TW10598_RS13960, TW10598_RS13955, 913091.3.3121_18.peg, 913091.3.2665_15.peg, TW10598_RS24800, TW10598_RS24790, TW10598_RS24795, TW10598_RS08220, TW10598_RS04080, TW10598_RS24805, 913091.3.167_5.peg